AGORA2 Eisenbergiella nov ERR2221109: Purine catabolism
Organism: Eisenbergiella nov ERR2221109
8 reactions and 6 genes.

reaction | equation | compartment | EC | gene rule | PMID
5aizc decarboxylase | 5-amino-1-(5-phospho-D-ribosyl)imidazole-4-carboxylate + proton -> 5-amino-1-(5-phospho-D-ribosyl)imidazole + Carbon dioxide | cytosol | 4.1.1.21 | (unknown gene and ERR2221109.contigs.RAST.CDS.1412) or ERR2221109.contigs.RAST.CDS.1412 | -
adenosine hydrolase | Adenosine + Water -> Adenine + D-ribose | cytosol | 3.2.2.8 | ERR2221109.contigs.RAST.CDS.3508 or ERR2221109.contigs.RAST.CDS.5148 | -
Purine-Nucleoside Phosphorylase (Deoxyadenosine) | 2-deoxyadenosine + hydrogenphosphate <-> 2-Deoxy-D-ribose 1-phosphate + Adenine | cytosol | 2.4.2.1 | ERR2221109.contigs.RAST.CDS.1420 or ERR2221109.contigs.RAST.CDS.6487 | -
Purine-Nucleoside Phosphorylase (Deoxyguanosine) | Deoxyguanosine + hydrogenphosphate <-> 2-Deoxy-D-ribose 1-phosphate + Guanine | cytosol | 2.4.2.1, 2.4.2.4 | ERR2221109.contigs.RAST.CDS.1420 or ERR2221109.contigs.RAST.CDS.6487 | -
Purine-Nucleoside Phosphorylase (Deoxyinosine) | Deoxyinosine + hydrogenphosphate <-> 2-Deoxy-D-ribose 1-phosphate + Hypoxanthine | cytosol | 2.4.2.1, 2.4.2.4 | ERR2221109.contigs.RAST.CDS.6487 or ERR2221109.contigs.RAST.CDS.1420 | -
Purine-Nucleoside Phosphorylase (Inosine) | Inosine + hydrogenphosphate <-> Hypoxanthine + alpha-D-Ribose 1-phosphate | cytosol | 2.4.2.1, 2.4.2.15 | ERR2221109.contigs.RAST.CDS.1420 or ERR2221109.contigs.RAST.CDS.6487 | -
Purine-Nucleoside Phosphorylase (Guanosine) | Guanosine + hydrogenphosphate <-> Guanine + alpha-D-Ribose 1-phosphate | cytosol | 2.4.2.1, 2.4.2.15 | ERR2221109.contigs.RAST.CDS.1420 or ERR2221109.contigs.RAST.CDS.6487 | -
Xanthine phosphoribosyltransferase, reversible | Diphosphate + Xanthosine 5-phosphate <-> 5-Phospho-alpha-D-ribose 1-diphosphate + Xanthine | cytosol | 2.4.2.22, 2.4.2.8 | ERR2221109.contigs.RAST.CDS.2514 | -